# Apolipoprotein E (gene APOE, UniProt P02649, HMDBP01986, locus 19q13.2); also called Apo-E (part 1 of 36)

Organism: Homo sapiens
Type: enzyme
Location: Secreted
General function: Involved in lipid binding
Specific function: Mediates the binding, internalization, and catabolism of lipoprotein particles. It can serve as a ligand for the LDL (apo B/E) receptor and for the specific apo-E receptor (chylomicron remnant) of hepatic tissues
Domains: Apolipoprotein (PF01442)

## Associated metabolites
Heparin; TG(22:6(4Z,7Z,10Z,13Z,16Z,19Z)/22:6(4Z,7Z,10Z,13Z,16Z,19Z)/22:6(4Z,7Z,10Z,13Z,16Z,19Z)) (PMID 22347399); TG(14:0/14:0/14:0) (PMID 22347399); TG(14:0/14:0/15:0) (PMID 22347399); TG(14:0/14:0/16:0) (PMID 22347399); TG(14:0/14:0/18:0) (PMID 22347399); TG(14:0/14:0/20:0) (PMID 22347399); TG(14:0/14:0/22:0) (PMID 22347399); TG(14:0/14:0/24:0) (PMID 22347399); TG(14:0/14:0/14:1(9Z)) (PMID 22347399); TG(14:0/14:0/16:1(9Z)) (PMID 22347399); TG(14:0/14:0/18:1(11Z)) (PMID 22347399); TG(14:0/14:0/18:1(9Z)) (PMID 22347399); TG(14:0/14:0/20:1(11Z)) (PMID 22347399); TG(14:0/14:0/20:3(5Z,8Z,11Z)) (PMID 22347399); TG(14:0/14:0/22:1(13Z)) (PMID 22347399); TG(14:0/14:0/24:1(15Z)) (PMID 22347399); TG(14:0/14:0/18:2(9Z,12Z)) (PMID 22347399); TG(14:0/14:0/18:3(6Z,9Z,12Z)) (PMID 22347399); TG(14:0/14:0/20:2n6) (PMID 22347399); TG(14:0/14:0/20:3n6) (PMID 22347399); TG(14:0/14:0/20:4(5Z,8Z,11Z,14Z)) (PMID 22347399); TG(14:0/14:0/22:2(13Z,16Z)) (PMID 22347399); TG(14:0/14:0/22:4(7Z,10Z,13Z,16Z)) (PMID 22347399); TG(14:0/14:0/22:5(4Z,7Z,10Z,13Z,16Z)) (PMID 22347399); TG(14:0/14:0/18:3(9Z,12Z,15Z)) (PMID 22347399); TG(14:0/14:0/18:4(6Z,9Z,12Z,15Z)) (PMID 22347399); TG(14:0/14:0/20:4(8Z,11Z,14Z,17Z)) (PMID 22347399); TG(14:0/14:0/20:5(5Z,8Z,11Z,14Z,17Z)) (PMID 22347399); TG(14:0/14:0/22:5(7Z,10Z,13Z,16Z,19Z)) (PMID 22347399); TG(14:0/14:0/22:6(4Z,7Z,10Z,13Z,16Z,19Z)) (PMID 22347399); TG(14:0/14:0/O-18:0) (PMID 22347399); TG(14:0/15:0/14:0) (PMID 22347399); TG(14:0/15:0/15:0) (PMID 22347399); TG(14:0/15:0/16:0) (PMID 22347399); TG(14:0/15:0/18:0) (PMID 22347399); TG(14:0/15:0/20:0) (PMID 22347399); TG(14:0/15:0/22:0) (PMID 22347399); TG(14:0/15:0/24:0) (PMID 22347399); TG(14:0/15:0/14:1(9Z)) (PMID 22347399); TG(14:0/15:0/16:1(9Z)) (PMID 22347399); TG(14:0/15:0/18:1(11Z)) (PMID 22347399); TG(14:0/15:0/18:1(9Z)) (PMID 22347399); TG(14:0/15:0/20:1(11Z)) (PMID 22347399); TG(14:0/15:0/20:3(5Z,8Z,11Z)) (PMID 22347399); TG(14:0/15:0/22:1(13Z)) (PMID 22347399); TG(14:0/15:0/24:1(15Z)) (PMID 22347399); TG(14:0/15:0/18:2(9Z,12Z)) (PMID 22347399); TG(14:0/15:0/18:3(6Z,9Z,12Z)) (PMID 22347399); TG(14:0/15:0/20:2n6) (PMID 22347399); TG(14:0/15:0/20:3n6) (PMID 22347399); TG(14:0/15:0/20:4(5Z,8Z,11Z,14Z)) (PMID 22347399); TG(14:0/15:0/22:2(13Z,16Z)) (PMID 22347399); TG(14:0/15:0/22:4(7Z,10Z,13Z,16Z)) (PMID 22347399); TG(14:0/15:0/22:5(4Z,7Z,10Z,13Z,16Z)) (PMID 22347399); TG(14:0/15:0/18:3(9Z,12Z,15Z)) (PMID 22347399); TG(14:0/15:0/18:4(6Z,9Z,12Z,15Z)) (PMID 22347399); TG(14:0/15:0/20:4(8Z,11Z,14Z,17Z)) (PMID 22347399); TG(14:0/15:0/20:5(5Z,8Z,11Z,14Z,17Z)) (PMID 22347399); TG(14:0/15:0/22:5(7Z,10Z,13Z,16Z,19Z)) (PMID 22347399); TG(14:0/15:0/22:6(4Z,7Z,10Z,13Z,16Z,19Z)) (PMID 22347399); TG(14:0/15:0/O-18:0) (PMID 22347399); TG(14:0/16:0/14:0) (PMID 22347399); TG(14:0/16:0/15:0) (PMID 22347399); TG(14:0/16:0/16:0) (PMID 22347399); TG(14:0/16:0/18:0) (PMID 22347399); TG(14:0/16:0/20:0) (PMID 22347399); TG(14:0/16:0/22:0) (PMID 22347399); TG(14:0/16:0/24:0) (PMID 22347399); TG(14:0/16:0/14:1(9Z)) (PMID 22347399); TG(14:0/16:0/16:1(9Z)) (PMID 22347399); TG(14:0/16:0/18:1(11Z)) (PMID 22347399); TG(14:0/16:0/18:1(9Z)) (PMID 22347399); TG(14:0/16:0/20:1(11Z)) (PMID 22347399); TG(14:0/16:0/20:3(5Z,8Z,11Z)) (PMID 22347399); TG(14:0/16:0/22:1(13Z)) (PMID 22347399); TG(14:0/16:0/24:1(15Z)) (PMID 22347399); TG(14:0/16:0/18:2(9Z,12Z)) (PMID 22347399); TG(14:0/16:0/18:3(6Z,9Z,12Z)) (PMID 22347399); TG(14:0/16:0/20:2n6) (PMID 22347399); TG(14:0/16:0/20:3n6) (PMID 22347399); TG(14:0/16:0/20:4(5Z,8Z,11Z,14Z)) (PMID 22347399); TG(14:0/16:0/22:2(13Z,16Z)) (PMID 22347399); TG(14:0/16:0/22:4(7Z,10Z,13Z,16Z)) (PMID 22347399); TG(14:0/16:0/22:5(4Z,7Z,10Z,13Z,16Z)) (PMID 22347399); TG(14:0/16:0/18:3(9Z,12Z,15Z)) (PMID 22347399); TG(14:0/16:0/18:4(6Z,9Z,12Z,15Z)) (PMID 22347399); TG(14:0/16:0/20:4(8Z,11Z,14Z,17Z)) (PMID 22347399); TG(14:0/16:0/20:5(5Z,8Z,11Z,14Z,17Z)) (PMID 22347399); TG(14:0/16:0/22:5(7Z,10Z,13Z,16Z,19Z)) (PMID 22347399); TG(14:0/16:0/22:6(4Z,7Z,10Z,13Z,16Z,19Z)) (PMID 22347399); TG(14:0/16:0/O-18:0) (PMID 22347399); TG(14:0/18:0/14:0) (PMID 22347399); TG(14:0/18:0/15:0) (PMID 22347399); TG(14:0/18:0/16:0) (PMID 22347399); TG(14:0/18:0/18:0) (PMID 22347399); TG(14:0/18:0/20:0) (PMID 22347399); TG(14:0/18:0/22:0) (PMID 22347399); TG(14:0/18:0/24:0) (PMID 22347399); TG(14:0/18:0/14:1(9Z)) (PMID 22347399); TG(14:0/18:0/16:1(9Z)) (PMID 22347399); TG(14:0/18:0/18:1(11Z)) (PMID 22347399); TG(14:0/18:0/18:1(9Z)) (PMID 22347399); TG(14:0/18:0/20:1(11Z)) (PMID 22347399); TG(14:0/18:0/20:3(5Z,8Z,11Z)) (PMID 22347399); TG(14:0/18:0/22:1(13Z)) (PMID 22347399); TG(14:0/18:0/24:1(15Z)) (PMID 22347399); TG(14:0/18:0/18:2(9Z,12Z)) (PMID 22347399); TG(14:0/18:0/18:3(6Z,9Z,12Z)) (PMID 22347399); TG(14:0/18:0/20:2n6) (PMID 22347399); TG(14:0/18:0/20:3n6) (PMID 22347399); TG(14:0/18:0/20:4(5Z,8Z,11Z,14Z)) (PMID 22347399); TG(14:0/18:0/22:2(13Z,16Z)) (PMID 22347399); TG(14:0/18:0/22:4(7Z,10Z,13Z,16Z)) (PMID 22347399); TG(14:0/18:0/22:5(4Z,7Z,10Z,13Z,16Z)) (PMID 22347399); TG(14:0/18:0/18:3(9Z,12Z,15Z)) (PMID 22347399); TG(14:0/18:0/18:4(6Z,9Z,12Z,15Z)) (PMID 22347399); TG(14:0/18:0/20:4(8Z,11Z,14Z,17Z)) (PMID 22347399); TG(14:0/18:0/20:5(5Z,8Z,11Z,14Z,17Z)) (PMID 22347399); TG(14:0/18:0/22:5(7Z,10Z,13Z,16Z,19Z)) (PMID 22347399); TG(14:0/18:0/22:6(4Z,7Z,10Z,13Z,16Z,19Z)) (PMID 22347399); TG(14:0/18:0/O-18:0) (PMID 22347399); TG(14:0/20:0/14:0) (PMID 22347399); TG(14:0/20:0/15:0) (PMID 22347399); TG(14:0/20:0/16:0) (PMID 22347399); TG(14:0/20:0/18:0) (PMID 22347399); TG(14:0/20:0/20:0) (PMID 22347399); TG(14:0/20:0/22:0) (PMID 22347399); TG(14:0/20:0/24:0) (PMID 22347399); TG(14:0/20:0/14:1(9Z)) (PMID 22347399); TG(14:0/20:0/16:1(9Z)) (PMID 22347399); TG(14:0/20:0/18:1(11Z)) (PMID 22347399); TG(14:0/20:0/18:1(9Z)) (PMID 22347399); TG(14:0/20:0/20:1(11Z)) (PMID 22347399); TG(14:0/20:0/20:3(5Z,8Z,11Z)) (PMID 22347399); TG(14:0/20:0/22:1(13Z)) (PMID 22347399); TG(14:0/20:0/24:1(15Z)) (PMID 22347399); TG(14:0/20:0/18:2(9Z,12Z)) (PMID 22347399); TG(14:0/20:0/18:3(6Z,9Z,12Z)) (PMID 22347399); TG(14:0/20:0/20:2n6) (PMID 22347399); TG(14:0/20:0/20:3n6) (PMID 22347399); TG(14:0/20:0/20:4(5Z,8Z,11Z,14Z)) (PMID 22347399); TG(14:0/20:0/22:2(13Z,16Z)) (PMID 22347399); TG(14:0/20:0/22:4(7Z,10Z,13Z,16Z)) (PMID 22347399); TG(14:0/20:0/22:5(4Z,7Z,10Z,13Z,16Z)) (PMID 22347399); TG(14:0/20:0/18:3(9Z,12Z,15Z)) (PMID 22347399); TG(14:0/20:0/18:4(6Z,9Z,12Z,15Z)) (PMID 22347399); TG(14:0/20:0/20:4(8Z,11Z,14Z,17Z)) (PMID 22347399); TG(14:0/20:0/20:5(5Z,8Z,11Z,14Z,17Z)) (PMID 22347399); TG(14:0/20:0/22:5(7Z,10Z,13Z,16Z,19Z)) (PMID 22347399); TG(14:0/20:0/22:6(4Z,7Z,10Z,13Z,16Z,19Z)) (PMID 22347399); TG(14:0/20:0/O-18:0) (PMID 22347399); TG(14:0/22:0/14:0) (PMID 22347399); TG(14:0/22:0/15:0) (PMID 22347399); TG(14:0/22:0/16:0) (PMID 22347399); TG(14:0/22:0/18:0) (PMID 22347399); TG(14:0/22:0/20:0) (PMID 22347399); TG(14:0/22:0/22:0) (PMID 22347399); TG(14:0/22:0/24:0) (PMID 22347399); TG(14:0/22:0/14:1(9Z)) (PMID 22347399); TG(14:0/22:0/16:1(9Z)) (PMID 22347399); TG(14:0/22:0/18:1(11Z)) (PMID 22347399); TG(14:0/22:0/18:1(9Z)) (PMID 22347399); TG(14:0/22:0/20:1(11Z)) (PMID 22347399); TG(14:0/22:0/20:3(5Z,8Z,11Z)) (PMID 22347399); TG(14:0/22:0/22:1(13Z)) (PMID 22347399); TG(14:0/22:0/24:1(15Z)) (PMID 22347399); TG(14:0/22:0/18:2(9Z,12Z)) (PMID 22347399); TG(14:0/22:0/18:3(6Z,9Z,12Z)) (PMID 22347399); TG(14:0/22:0/20:2n6) (PMID 22347399); TG(14:0/22:0/20:3n6) (PMID 22347399); TG(14:0/22:0/20:4(5Z,8Z,11Z,14Z)) (PMID 22347399); TG(14:0/22:0/22:2(13Z,16Z)) (PMID 22347399); TG(14:0/22:0/22:4(7Z,10Z,13Z,16Z)) (PMID 22347399); TG(14:0/22:0/22:5(4Z,7Z,10Z,13Z,16Z)) (PMID 22347399); TG(14:0/22:0/18:3(9Z,12Z,15Z)) (PMID 22347399); TG(14:0/22:0/18:4(6Z,9Z,12Z,15Z)) (PMID 22347399); TG(14:0/22:0/20:4(8Z,11Z,14Z,17Z)) (PMID 22347399); TG(14:0/22:0/20:5(5Z,8Z,11Z,14Z,17Z)) (PMID 22347399); TG(14:0/22:0/22:5(7Z,10Z,13Z,16Z,19Z)) (PMID 22347399); TG(14:0/22:0/22:6(4Z,7Z,10Z,13Z,16Z,19Z)) (PMID 22347399); TG(14:0/22:0/O-18:0) (PMID 22347399); TG(14:0/24:0/14:0) (PMID 22347399); TG(14:0/24:0/15:0) (PMID 22347399); TG(14:0/24:0/16:0) (PMID 22347399); TG(14:0/24:0/18:0) (PMID 22347399); TG(14:0/24:0/20:0) (PMID 22347399); TG(14:0/24:0/22:0) (PMID 22347399); TG(14:0/24:0/24:0) (PMID 22347399); TG(14:0/24:0/14:1(9Z)) (PMID 22347399); TG(14:0/24:0/16:1(9Z)) (PMID 22347399); TG(14:0/24:0/18:1(11Z)) (PMID 22347399); TG(14:0/24:0/18:1(9Z)) (PMID 22347399); TG(14:0/24:0/20:1(11Z)) (PMID 22347399); TG(14:0/24:0/20:3(5Z,8Z,11Z)) (PMID 22347399); TG(14:0/24:0/22:1(13Z)) (PMID 22347399); TG(14:0/24:0/24:1(15Z)) (PMID 22347399); TG(14:0/24:0/18:2(9Z,12Z)) (PMID 22347399); TG(14:0/24:0/18:3(6Z,9Z,12Z)) (PMID 22347399); TG(14:0/24:0/20:2n6) (PMID 22347399); TG(14:0/24:0/20:3n6) (PMID 22347399); TG(14:0/24:0/20:4(5Z,8Z,11Z,14Z)) (PMID 22347399); TG(14:0/24:0/22:2(13Z,16Z)) (PMID 22347399); TG(14:0/24:0/22:4(7Z,10Z,13Z,16Z)) (PMID 22347399); TG(14:0/24:0/22:5(4Z,7Z,10Z,13Z,16Z)) (PMID 22347399); TG(14:0/24:0/18:3(9Z,12Z,15Z)) (PMID 22347399); TG(14:0/24:0/18:4(6Z,9Z,12Z,15Z)) (PMID 22347399); TG(14:0/24:0/20:4(8Z,11Z,14Z,17Z)) (PMID 22347399); TG(14:0/24:0/20:5(5Z,8Z,11Z,14Z,17Z)) (PMID 22347399); TG(14:0/24:0/22:5(7Z,10Z,13Z,16Z,19Z)) (PMID 22347399); TG(14:0/24:0/22:6(4Z,7Z,10Z,13Z,16Z,19Z)) (PMID 22347399); TG(14:0/24:0/O-18:0) (PMID 22347399); TG(14:0/14:1(9Z)/14:0) (PMID 22347399); TG(14:0/14:1(9Z)/15:0) (PMID 22347399); TG(14:0/14:1(9Z)/16:0) (PMID 22347399); TG(14:0/14:1(9Z)/18:0) (PMID 22347399); TG(14:0/14:1(9Z)/20:0) (PMID 22347399); TG(14:0/14:1(9Z)/22:0) (PMID 22347399); TG(14:0/14:1(9Z)/24:0) (PMID 22347399); TG(14:0/14:1(9Z)/14:1(9Z)) (PMID 22347399); TG(14:0/14:1(9Z)/16:1(9Z)) (PMID 22347399); TG(14:0/14:1(9Z)/18:1(11Z)) (PMID 22347399); TG(14:0/14:1(9Z)/18:1(9Z)) (PMID 22347399); TG(14:0/14:1(9Z)/20:1(11Z)) (PMID 22347399); TG(14:0/14:1(9Z)/20:3(5Z,8Z,11Z)) (PMID 22347399); TG(14:0/14:1(9Z)/22:1(13Z)) (PMID 22347399); TG(14:0/14:1(9Z)/24:1(15Z)) (PMID 22347399); TG(14:0/14:1(9Z)/18:2(9Z,12Z)) (PMID 22347399); TG(14:0/14:1(9Z)/18:3(6Z,9Z,12Z)) (PMID 22347399); TG(14:0/14:1(9Z)/20:2n6) (PMID 22347399); TG(14:0/14:1(9Z)/20:3n6) (PMID 22347399); TG(14:0/14:1(9Z)/20:4(5Z,8Z,11Z,14Z)) (PMID 22347399); TG(14:0/14:1(9Z)/22:2(13Z,16Z)) (PMID 22347399); TG(14:0/14:1(9Z)/22:4(7Z,10Z,13Z,16Z)) (PMID 22347399); TG(14:0/14:1(9Z)/22:5(4Z,7Z,10Z,13Z,16Z)) (PMID 22347399); TG(14:0/14:1(9Z)/18:3(9Z,12Z,15Z)) (PMID 22347399); TG(14:0/14:1(9Z)/18:4(6Z,9Z,12Z,15Z)) (PMID 22347399); TG(14:0/14:1(9Z)/20:4(8Z,11Z,14Z,17Z)) (PMID 22347399); TG(14:0/14:1(9Z)/20:5(5Z,8Z,11Z,14Z,17Z)) (PMID 22347399); TG(14:0/14:1(9Z)/22:5(7Z,10Z,13Z,16Z,19Z)) (PMID 22347399); TG(14:0/14:1(9Z)/22:6(4Z,7Z,10Z,13Z,16Z,19Z)) (PMID 22347399); TG(14:0/14:1(9Z)/O-18:0) (PMID 22347399); TG(14:0/16:1(9Z)/14:0) (PMID 22347399); TG(14:0/16:1(9Z)/15:0) (PMID 22347399); TG(14:0/16:1(9Z)/16:0) (PMID 22347399); TG(14:0/16:1(9Z)/18:0) (PMID 22347399); TG(14:0/16:1(9Z)/20:0) (PMID 22347399); TG(14:0/16:1(9Z)/22:0) (PMID 22347399); TG(14:0/16:1(9Z)/24:0) (PMID 22347399); TG(14:0/16:1(9Z)/14:1(9Z)) (PMID 22347399); TG(14:0/16:1(9Z)/16:1(9Z)) (PMID 22347399); TG(14:0/16:1(9Z)/18:1(11Z)) (PMID 22347399); TG(14:0/16:1(9Z)/18:1(9Z)) (PMID 22347399); TG(14:0/16:1(9Z)/20:1(11Z)) (PMID 22347399); TG(14:0/16:1(9Z)/20:3(5Z,8Z,11Z)) (PMID 22347399); TG(14:0/16:1(9Z)/22:1(13Z)) (PMID 22347399); TG(14:0/16:1(9Z)/24:1(15Z)) (PMID 22347399); TG(14:0/16:1(9Z)/18:2(9Z,12Z)) (PMID 22347399); TG(14:0/16:1(9Z)/18:3(6Z,9Z,12Z)) (PMID 22347399); TG(14:0/16:1(9Z)/20:2n6) (PMID 22347399); TG(14:0/16:1(9Z)/20:3n6) (PMID 22347399); TG(14:0/16:1(9Z)/20:4(5Z,8Z,11Z,14Z)) (PMID 22347399); TG(14:0/16:1(9Z)/22:2(13Z,16Z)) (PMID 22347399); TG(14:0/16:1(9Z)/22:4(7Z,10Z,13Z,16Z)) (PMID 22347399); TG(14:0/16:1(9Z)/22:5(4Z,7Z,10Z,13Z,16Z)) (PMID 22347399); TG(14:0/16:1(9Z)/18:3(9Z,12Z,15Z)) (PMID 22347399); TG(14:0/16:1(9Z)/18:4(6Z,9Z,12Z,15Z)) (PMID 22347399); TG(14:0/16:1(9Z)/20:4(8Z,11Z,14Z,17Z)) (PMID 22347399); TG(14:0/16:1(9Z)/20:5(5Z,8Z,11Z,14Z,17Z)) (PMID 22347399); TG(14:0/16:1(9Z)/22:5(7Z,10Z,13Z,16Z,19Z)) (PMID 22347399); TG(14:0/16:1(9Z)/22:6(4Z,7Z,10Z,13Z,16Z,19Z)) (PMID 22347399); TG(14:0/16:1(9Z)/O-18:0) (PMID 22347399); TG(14:0/18:1(11Z)/14:0) (PMID 22347399); TG(14:0/18:1(11Z)/15:0) (PMID 22347399); TG(14:0/18:1(11Z)/16:0) (PMID 22347399); TG(14:0/18:1(11Z)/18:0) (PMID 22347399); TG(14:0/18:1(11Z)/20:0) (PMID 22347399); TG(14:0/18:1(11Z)/22:0) (PMID 22347399); TG(14:0/18:1(11Z)/24:0) (PMID 22347399); TG(14:0/18:1(11Z)/14:1(9Z)) (PMID 22347399); TG(14:0/18:1(11Z)/16:1(9Z)) (PMID 22347399); TG(14:0/18:1(11Z)/18:1(11Z)) (PMID 22347399); TG(14:0/18:1(11Z)/18:1(9Z)) (PMID 22347399); TG(14:0/18:1(11Z)/20:1(11Z)) (PMID 22347399); TG(14:0/18:1(11Z)/20:3(5Z,8Z,11Z)) (PMID 22347399); TG(14:0/18:1(11Z)/22:1(13Z)) (PMID 22347399); TG(14:0/18:1(11Z)/24:1(15Z)) (PMID 22347399); TG(14:0/18:1(11Z)/18:2(9Z,12Z)) (PMID 22347399); TG(14:0/18:1(11Z)/18:3(6Z,9Z,12Z)) (PMID 22347399); TG(14:0/18:1(11Z)/20:2n6) (PMID 22347399); TG(14:0/18:1(11Z)/20:3n6) (PMID 22347399); TG(14:0/18:1(11Z)/20:4(5Z,8Z,11Z,14Z)) (PMID 22347399); TG(14:0/18:1(11Z)/22:2(13Z,16Z)) (PMID 22347399); TG(14:0/18:1(11Z)/22:4(7Z,10Z,13Z,16Z)) (PMID 22347399); TG(14:0/18:1(11Z)/22:5(4Z,7Z,10Z,13Z,16Z)) (PMID 22347399); TG(14:0/18:1(11Z)/18:3(9Z,12Z,15Z)) (PMID 22347399); TG(14:0/18:1(11Z)/18:4(6Z,9Z,12Z,15Z)) (PMID 22347399); TG(14:0/18:1(11Z)/20:4(8Z,11Z,14Z,17Z)) (PMID 22347399); TG(14:0/18:1(11Z)/20:5(5Z,8Z,11Z,14Z,17Z)) (PMID 22347399); TG(14:0/18:1(11Z)/22:5(7Z,10Z,13Z,16Z,19Z)) (PMID 22347399); TG(14:0/18:1(11Z)/22:6(4Z,7Z,10Z,13Z,16Z,19Z)) (PMID 22347399); TG(14:0/18:1(11Z)/O-18:0) (PMID 22347399); TG(14:0/18:1(9Z)/14:0) (PMID 22347399); TG(14:0/18:1(9Z)/15:0) (PMID 22347399); TG(14:0/18:1(9Z)/16:0) (PMID 22347399); TG(14:0/18:1(9Z)/18:0) (PMID 22347399); TG(14:0/18:1(9Z)/20:0) (PMID 22347399); TG(14:0/18:1(9Z)/22:0) (PMID 22347399); TG(14:0/18:1(9Z)/24:0) (PMID 22347399); TG(14:0/18:1(9Z)/14:1(9Z)) (PMID 22347399); TG(14:0/18:1(9Z)/16:1(9Z)) (PMID 22347399); TG(14:0/18:1(9Z)/18:1(11Z)) (PMID 22347399); TG(14:0/18:1(9Z)/18:1(9Z)) (PMID 22347399); TG(14:0/18:1(9Z)/20:1(11Z)) (PMID 22347399); TG(14:0/18:1(9Z)/20:3(5Z,8Z,11Z)) (PMID 22347399); TG(14:0/18:1(9Z)/22:1(13Z)) (PMID 22347399); TG(14:0/18:1(9Z)/24:1(15Z)) (PMID 22347399); TG(14:0/18:1(9Z)/18:2(9Z,12Z)) (PMID 22347399); TG(14:0/18:1(9Z)/18:3(6Z,9Z,12Z)) (PMID 22347399); TG(14:0/18:1(9Z)/20:2n6) (PMID 22347399); TG(14:0/18:1(9Z)/20:3n6) (PMID 22347399); TG(14:0/18:1(9Z)/20:4(5Z,8Z,11Z,14Z)) (PMID 22347399); TG(14:0/18:1(9Z)/22:2(13Z,16Z)) (PMID 22347399); TG(14:0/18:1(9Z)/22:4(7Z,10Z,13Z,16Z)) (PMID 22347399); TG(14:0/18:1(9Z)/22:5(4Z,7Z,10Z,13Z,16Z)) (PMID 22347399); TG(14:0/18:1(9Z)/18:3(9Z,12Z,15Z)) (PMID 22347399); TG(14:0/18:1(9Z)/18:4(6Z,9Z,12Z,15Z)) (PMID 22347399); TG(14:0/18:1(9Z)/20:4(8Z,11Z,14Z,17Z)) (PMID 22347399); TG(14:0/18:1(9Z)/20:5(5Z,8Z,11Z,14Z,17Z)) (PMID 22347399); TG(14:0/18:1(9Z)/22:5(7Z,10Z,13Z,16Z,19Z)) (PMID 22347399); TG(14:0/18:1(9Z)/22:6(4Z,7Z,10Z,13Z,16Z,19Z)) (PMID 22347399); TG(14:0/18:1(9Z)/O-18:0) (PMID 22347399); TG(14:0/20:1(11Z)/14:0) (PMID 22347399); TG(14:0/20:1(11Z)/15:0) (PMID 22347399); TG(14:0/20:1(11Z)/16:0) (PMID 22347399); TG(14:0/20:1(11Z)/18:0) (PMID 22347399); TG(14:0/20:1(11Z)/20:0) (PMID 22347399); TG(14:0/20:1(11Z)/22:0) (PMID 22347399); TG(14:0/20:1(11Z)/24:0) (PMID 22347399); TG(14:0/20:1(11Z)/14:1(9Z)) (PMID 22347399); TG(14:0/20:1(11Z)/16:1(9Z)) (PMID 22347399); TG(14:0/20:1(11Z)/18:1(11Z)) (PMID 22347399); TG(14:0/20:1(11Z)/18:1(9Z)) (PMID 22347399); TG(14:0/20:1(11Z)/20:1(11Z)) (PMID 22347399); TG(14:0/20:1(11Z)/20:3(5Z,8Z,11Z)) (PMID 22347399); TG(14:0/20:1(11Z)/22:1(13Z)) (PMID 22347399); TG(14:0/20:1(11Z)/24:1(15Z)) (PMID 22347399); TG(14:0/20:1(11Z)/18:2(9Z,12Z)) (PMID 22347399); TG(14:0/20:1(11Z)/18:3(6Z,9Z,12Z)) (PMID 22347399); TG(14:0/20:1(11Z)/20:2n6) (PMID 22347399); TG(14:0/20:1(11Z)/20:3n6) (PMID 22347399); TG(14:0/20:1(11Z)/20:4(5Z,8Z,11Z,14Z)) (PMID 22347399); TG(14:0/20:1(11Z)/22:2(13Z,16Z)) (PMID 22347399); TG(14:0/20:1(11Z)/22:4(7Z,10Z,13Z,16Z)) (PMID 22347399); TG(14:0/20:1(11Z)/22:5(4Z,7Z,10Z,13Z,16Z)) (PMID 22347399); TG(14:0/20:1(11Z)/18:3(9Z,12Z,15Z)) (PMID 22347399); TG(14:0/20:1(11Z)/18:4(6Z,9Z,12Z,15Z)) (PMID 22347399); TG(14:0/20:1(11Z)/20:4(8Z,11Z,14Z,17Z)) (PMID 22347399); TG(14:0/20:1(11Z)/20:5(5Z,8Z,11Z,14Z,17Z)) (PMID 22347399); TG(14:0/20:1(11Z)/22:5(7Z,10Z,13Z,16Z,19Z)) (PMID 22347399); TG(14:0/20:1(11Z)/22:6(4Z,7Z,10Z,13Z,16Z,19Z)) (PMID 22347399); TG(14:0/20:1(11Z)/O-18:0) (PMID 22347399); TG(14:0/20:3(5Z,8Z,11Z)/14:0) (PMID 22347399); TG(14:0/20:3(5Z,8Z,11Z)/15:0) (PMID 22347399); TG(14:0/20:3(5Z,8Z,11Z)/16:0) (PMID 22347399); TG(14:0/20:3(5Z,8Z,11Z)/18:0) (PMID 22347399); TG(14:0/20:3(5Z,8Z,11Z)/20:0) (PMID 22347399); TG(14:0/20:3(5Z,8Z,11Z)/22:0) (PMID 22347399); TG(14:0/20:3(5Z,8Z,11Z)/24:0) (PMID 22347399); TG(14:0/20:3(5Z,8Z,11Z)/14:1(9Z)) (PMID 22347399); TG(14:0/20:3(5Z,8Z,11Z)/16:1(9Z)) (PMID 22347399); TG(14:0/20:3(5Z,8Z,11Z)/18:1(11Z)) (PMID 22347399); TG(14:0/20:3(5Z,8Z,11Z)/18:1(9Z)) (PMID 22347399); TG(14:0/20:3(5Z,8Z,11Z)/20:1(11Z)) (PMID 22347399); TG(14:0/20:3(5Z,8Z,11Z)/20:3(5Z,8Z,11Z)) (PMID 22347399); TG(14:0/20:3(5Z,8Z,11Z)/22:1(13Z)) (PMID 22347399); TG(14:0/20:3(5Z,8Z,11Z)/24:1(15Z)) (PMID 22347399); TG(14:0/20:3(5Z,8Z,11Z)/18:2(9Z,12Z)) (PMID 22347399); TG(14:0/20:3(5Z,8Z,11Z)/18:3(6Z,9Z,12Z)) (PMID 22347399); TG(14:0/20:3(5Z,8Z,11Z)/20:2n6) (PMID 22347399); TG(14:0/20:3(5Z,8Z,11Z)/20:3n6) (PMID 22347399); TG(14:0/20:3(5Z,8Z,11Z)/20:4(5Z,8Z,11Z,14Z)) (PMID 22347399); TG(14:0/20:3(5Z,8Z,11Z)/22:2(13Z,16Z)) (PMID 22347399); TG(14:0/20:3(5Z,8Z,11Z)/22:4(7Z,10Z,13Z,16Z)) (PMID 22347399); TG(14:0/20:3(5Z,8Z,11Z)/22:5(4Z,7Z,10Z,13Z,16Z)) (PMID 22347399); TG(14:0/20:3(5Z,8Z,11Z)/18:3(9Z,12Z,15Z)) (PMID 22347399); TG(14:0/20:3(5Z,8Z,11Z)/18:4(6Z,9Z,12Z,15Z)) (PMID 22347399); TG(14:0/20:3(5Z,8Z,11Z)/20:4(8Z,11Z,14Z,17Z)) (PMID 22347399); TG(14:0/20:3(5Z,8Z,11Z)/20:5(5Z,8Z,11Z,14Z,17Z)) (PMID 22347399); TG(14:0/20:3(5Z,8Z,11Z)/22:5(7Z,10Z,13Z,16Z,19Z)) (PMID 22347399); TG(14:0/20:3(5Z,8Z,11Z)/22:6(4Z,7Z,10Z,13Z,16Z,19Z)) (PMID 22347399); TG(14:0/20:3(5Z,8Z,11Z)/O-18:0) (PMID 22347399); TG(14:0/22:1(13Z)/14:0) (PMID 22347399); TG(14:0/22:1(13Z)/15:0) (PMID 22347399); TG(14:0/22:1(13Z)/16:0) (PMID 22347399); TG(14:0/22:1(13Z)/18:0) (PMID 22347399); TG(14:0/22:1(13Z)/20:0) (PMID 22347399); TG(14:0/22:1(13Z)/22:0) (PMID 22347399); TG(14:0/22:1(13Z)/24:0) (PMID 22347399); TG(14:0/22:1(13Z)/14:1(9Z)) (PMID 22347399); TG(14:0/22:1(13Z)/16:1(9Z)) (PMID 22347399); TG(14:0/22:1(13Z)/18:1(11Z)) (PMID 22347399); TG(14:0/22:1(13Z)/18:1(9Z)) (PMID 22347399); TG(14:0/22:1(13Z)/20:1(11Z)) (PMID 22347399); TG(14:0/22:1(13Z)/20:3(5Z,8Z,11Z)) (PMID 22347399); TG(14:0/22:1(13Z)/22:1(13Z)) (PMID 22347399); TG(14:0/22:1(13Z)/24:1(15Z)) (PMID 22347399); TG(14:0/22:1(13Z)/18:2(9Z,12Z)) (PMID 22347399); TG(14:0/22:1(13Z)/18:3(6Z,9Z,12Z)) (PMID 22347399); TG(14:0/22:1(13Z)/20:2n6) (PMID 22347399); TG(14:0/22:1(13Z)/20:3n6) (PMID 22347399); TG(14:0/22:1(13Z)/20:4(5Z,8Z,11Z,14Z)) (PMID 22347399); TG(14:0/22:1(13Z)/22:2(13Z,16Z)) (PMID 22347399); TG(14:0/22:1(13Z)/22:4(7Z,10Z,13Z,16Z)) (PMID 22347399); TG(14:0/22:1(13Z)/22:5(4Z,7Z,10Z,13Z,16Z)) (PMID 22347399); TG(14:0/22:1(13Z)/18:3(9Z,12Z,15Z)) (PMID 22347399); TG(14:0/22:1(13Z)/18:4(6Z,9Z,12Z,15Z)) (PMID 22347399); TG(14:0/22:1(13Z)/20:4(8Z,11Z,14Z,17Z)) (PMID 22347399); TG(14:0/22:1(13Z)/20:5(5Z,8Z,11Z,14Z,17Z)) (PMID 22347399); TG(14:0/22:1(13Z)/22:5(7Z,10Z,13Z,16Z,19Z)) (PMID 22347399); TG(14:0/22:1(13Z)/22:6(4Z,7Z,10Z,13Z,16Z,19Z)) (PMID 22347399); TG(14:0/22:1(13Z)/O-18:0) (PMID 22347399); TG(14:0/24:1(15Z)/14:0) (PMID 22347399); TG(14:0/24:1(15Z)/15:0) (PMID 22347399); TG(14:0/24:1(15Z)/16:0) (PMID 22347399); TG(14:0/24:1(15Z)/18:0) (PMID 22347399); TG(14:0/24:1(15Z)/20:0) (PMID 22347399); TG(14:0/24:1(15Z)/22:0) (PMID 22347399); TG(14:0/24:1(15Z)/24:0) (PMID 22347399); TG(14:0/24:1(15Z)/14:1(9Z)) (PMID 22347399); TG(14:0/24:1(15Z)/16:1(9Z)) (PMID 22347399); TG(14:0/24:1(15Z)/18:1(11Z)) (PMID 22347399); TG(14:0/24:1(15Z)/18:1(9Z)) (PMID 22347399); TG(14:0/24:1(15Z)/20:1(11Z)) (PMID 22347399); TG(14:0/24:1(15Z)/20:3(5Z,8Z,11Z)) (PMID 22347399); TG(14:0/24:1(15Z)/22:1(13Z)) (PMID 22347399); TG(14:0/24:1(15Z)/24:1(15Z)) (PMID 22347399); TG(14:0/24:1(15Z)/18:2(9Z,12Z)) (PMID 22347399); TG(14:0/24:1(15Z)/18:3(6Z,9Z,12Z)) (PMID 22347399); TG(14:0/24:1(15Z)/20:2n6) (PMID 22347399); TG(14:0/24:1(15Z)/20:3n6) (PMID 22347399); TG(14:0/24:1(15Z)/20:4(5Z,8Z,11Z,14Z)) (PMID 22347399); TG(14:0/24:1(15Z)/22:2(13Z,16Z)) (PMID 22347399); TG(14:0/24:1(15Z)/22:4(7Z,10Z,13Z,16Z)) (PMID 22347399); TG(14:0/24:1(15Z)/22:5(4Z,7Z,10Z,13Z,16Z)) (PMID 22347399); TG(14:0/24:1(15Z)/18:3(9Z,12Z,15Z)) (PMID 22347399); TG(14:0/24:1(15Z)/18:4(6Z,9Z,12Z,15Z)) (PMID 22347399); TG(14:0/24:1(15Z)/20:4(8Z,11Z,14Z,17Z)) (PMID 22347399); TG(14:0/24:1(15Z)/20:5(5Z,8Z,11Z,14Z,17Z)) (PMID 22347399); TG(14:0/24:1(15Z)/22:5(7Z,10Z,13Z,16Z,19Z)) (PMID 22347399); TG(14:0/24:1(15Z)/22:6(4Z,7Z,10Z,13Z,16Z,19Z)) (PMID 22347399); TG(14:0/24:1(15Z)/O-18:0) (PMID 22347399); TG(14:0/18:2(9Z,12Z)/14:0) (PMID 22347399); TG(14:0/18:2(9Z,12Z)/15:0) (PMID 22347399); TG(14:0/18:2(9Z,12Z)/16:0) (PMID 22347399); TG(14:0/18:2(9Z,12Z)/18:0) (PMID 22347399); TG(14:0/18:2(9Z,12Z)/20:0) (PMID 22347399); TG(14:0/18:2(9Z,12Z)/22:0) (PMID 22347399); TG(14:0/18:2(9Z,12Z)/24:0) (PMID 22347399); TG(14:0/18:2(9Z,12Z)/14:1(9Z)) (PMID 22347399); TG(14:0/18:2(9Z,12Z)/16:1(9Z)) (PMID 22347399); TG(14:0/18:2(9Z,12Z)/18:1(11Z)) (PMID 22347399); TG(14:0/18:2(9Z,12Z)/18:1(9Z)) (PMID 22347399); TG(14:0/18:2(9Z,12Z)/20:1(11Z)) (PMID 22347399); TG(14:0/18:2(9Z,12Z)/20:3(5Z,8Z,11Z)) (PMID 22347399); TG(14:0/18:2(9Z,12Z)/22:1(13Z)) (PMID 22347399); TG(14:0/18:2(9Z,12Z)/24:1(15Z)) (PMID 22347399); TG(14:0/18:2(9Z,12Z)/18:2(9Z,12Z)) (PMID 22347399); TG(14:0/18:2(9Z,12Z)/18:3(6Z,9Z,12Z)) (PMID 22347399); TG(14:0/18:2(9Z,12Z)/20:2n6) (PMID 22347399); TG(14:0/18:2(9Z,12Z)/20:3n6) (PMID 22347399); TG(14:0/18:2(9Z,12Z)/20:4(5Z,8Z,11Z,14Z)) (PMID 22347399); TG(14:0/18:2(9Z,12Z)/22:2(13Z,16Z)) (PMID 22347399); TG(14:0/18:2(9Z,12Z)/22:4(7Z,10Z,13Z,16Z)) (PMID 22347399); TG(14:0/18:2(9Z,12Z)/22:5(4Z,7Z,10Z,13Z,16Z)) (PMID 22347399); TG(14:0/18:2(9Z,12Z)/18:3(9Z,12Z,15Z)) (PMID 22347399); TG(14:0/18:2(9Z,12Z)/18:4(6Z,9Z,12Z,15Z)) (PMID 22347399); TG(14:0/18:2(9Z,12Z)/20:4(8Z,11Z,14Z,17Z)) (PMID 22347399); TG(14:0/18:2(9Z,12Z)/20:5(5Z,8Z,11Z,14Z,17Z)) (PMID 22347399); TG(14:0/18:2(9Z,12Z)/22:5(7Z,10Z,13Z,16Z,19Z)) (PMID 22347399)